Cell wall biosynthesis in Propionibacterium jensenii DSM 20535
Subsystem of AGORA 1.03 Propionibacterium jensenii DSM 20535, a genome-scale metabolic model of Propionibacterium jensenii DSM 20535. It holds 31 reactions and 22 genes.

reaction | equation | compartment | EC | gene rule | PMID
CDPEAS: R07384 | CMP + 2 H+ + Plasmenylethanolamine <-> 1-Alkenyl-2-acylglycerol + CDP-ethanolamine(1-) | cytosol | - | g.207245.CDS.1679 | -
ETHAAL: Ethanolamine ammonia-lyase | Ethanolamine -> acetaldehyde + Ammonium | cytosol | 4.3.1.7 | g.207245.CDS.179 or g.207245.CDS.274 or g.207245.CDS.2733 | -
ETHAP: Ethanolamine phosphorylase | Ethanolamine + phosphate -> (2-Aminoethyl)phosphonate + Hydrogen peroxide | cytosol | - | g.207245.CDS.2411 or g.207245.CDS.1818 | -
G1PACT: glucosamine-1-phosphate N-acetyltransferase | Acetyl-CoA + D-Glucosamine 1-phosphate -> N-Acetyl-D-glucosamine 1-phosphate + CoA + H+ | cytosol | 2.3.1.157, 2.3.1.4 | (g.207245.CDS.1917 or g.207245.CDS.2404) and (g.207245.CDS.2404 or g.207245.CDS.1917) | -
GLNSP1: glutamine synthetase (uaaAgld) | ATP + Ammonium + Undecaprenyl-diphospho-N-acetylmuramoyl-(N-acetylglucosamine)-L-alanyl-D-glutamyl-L-lysyl-D-alanyl-D-alanine -> ADP + H+ + phosphate + Undecaprenyl-diphospho-N-acetylmuramoyl-(N-acetylglucosamine)-L-alanyl-D-glutaminyl-L-lysyl-D-alanyl-D-alanine | cytosol | 6.3.1.2 | g.207245.CDS.1742 or g.207245.CDS.1267 | -
PGAMT: phosphoglucosamine mutase | D-Glucosamine 1-phosphate <-> D-Glucosamine 6-phosphate | cytosol | 5.4.2.10 | g.207245.CDS.680 | -
TDPDRE: DTDP-4-Dehydrorhamnose 3, 5-Epimerase | dTDP-4-dehydro-6-deoxy-alpha-D-glucose(2-) -> dTDP-4-dehydro-6-deoxy-L-mannose(2-) | cytosol | 5.1.3.13 | g.207245.CDS.2340 | -
TECA5S140: myristoyl-lipoteichoic acid synthesis (n=24), linked, N-acetylglucosamine substituted | Myristoyllipoteichoic acid (n=24), linked, unsubstituted + 24 UDP-N-acetyl-alpha-D-glucosamine(2-) <-> 24 H+ + Myristoyllipoteichoic acid (n=24), linked, N-acetyl-D-glucosamine + 24 UDP | cytosol | - | g.207245.CDS.1716 | -
TECA5S160: palmitoyl-lipoteichoic acid synthesis (n=24), linked, N-acetylglucosamine substituted | Palmitoyllipoteichoic acid (n=24), linked, unsubstituted + 24 UDP-N-acetyl-alpha-D-glucosamine(2-) <-> 24 H+ + Palmitoyllipoteichoic acid (n=24), linked, N-acetyl-D-glucosamine + 24 UDP | cytosol | - | g.207245.CDS.1716 | -
TECA5S180: stearoyl-lipoteichoic acid synthesis (n=24), linked, N-acetylglucosamine substituted | Stearoyllipoteichoic acid (n=24), linked, unsubstituted + 24 UDP-N-acetyl-alpha-D-glucosamine(2-) <-> 24 H+ + Stearoyllipoteichoic acid (n=24), linked, N-acetyl-D-glucosamine + 24 UDP | cytosol | - | g.207245.CDS.1716 | -
TECA5SAI15: anteisopentadecanoyl-lipoteichoic acid synthesis (n=24), linked, N-acetylglucosamine substituted | Anteisopentadecanoyllipoteichoic acid (n=24), linked, unsubstituted + 24 UDP-N-acetyl-alpha-D-glucosamine(2-) <-> Anteisopentadecanoyllipoteichoic acid (n=24), linked, N-acetyl-D-glucosamine + 24 H+ + 24 UDP | cytosol | - | g.207245.CDS.1716 | -
TECA5SAI17: anteisoheptadecanoyl-lipoteichoic acid synthesis (n=24), linked, N-acetylglucosamine substituted | Anteisoheptadecanoyllipoteichoic acid (n=24), linked, unsubstituted + 24 UDP-N-acetyl-alpha-D-glucosamine(2-) <-> Anteisoheptadecanoyllipoteichoic acid (n=24), linked, N-acetyl-D-glucosamine + 24 H+ + 24 UDP | cytosol | - | g.207245.CDS.1716 | -
TECA5SI14: isotetradecanoyl-lipoteichoic acid synthesis (n=24), linked, N-acetylglucosamine substituted | Isotetradecanoyllipoteichoic acid (n=24), linked, unsubstituted + 24 UDP-N-acetyl-alpha-D-glucosamine(2-) <-> 24 H+ + Isotetradecanoyllipoteichoic acid (n=24), linked, N-acetyl-D-glucosamine + 24 UDP | cytosol | - | g.207245.CDS.1716 | -
TECA5SI15: isopentadecanoyl-lipoteichoic acid synthesis (n=24), linked, N-acetylglucosamine substituted | Isopentadecanoyllipoteichoic acid (n=24), linked, unsubstituted + 24 UDP-N-acetyl-alpha-D-glucosamine(2-) <-> 24 H+ + Isopentadecanoyllipoteichoic acid (n=24), linked, N-acetyl-D-glucosamine + 24 UDP | cytosol | - | g.207245.CDS.1716 | -
TECA5SI16: isohexadecanoyl-lipoteichoic acid synthesis (n=24), linked, N-acetylglucosamine substituted | Isohexadecanoyllipoteichoic acid (n=24), linked, unsubstituted + 24 UDP-N-acetyl-alpha-D-glucosamine(2-) <-> 24 H+ + Isohexadecanoyllipoteichoic acid (n=24), linked, N-acetyl-D-glucosamine + 24 UDP | cytosol | - | g.207245.CDS.1716 | -
TECA5SI17: isoheptadecanoyl-lipoteichoic acid synthesis (n=24), linked, N-acetylglucosamine substituted | Isoheptadecanoyllipoteichoic acid (n=24), linked, unsubstituted + 24 UDP-N-acetyl-alpha-D-glucosamine(2-) <-> 24 H+ + Isoheptadecanoyllipoteichoic acid (n=24), linked, N-acetyl-D-glucosamine + 24 UDP | cytosol | - | g.207245.CDS.1716 | -
UAPGR: UDP-N-acetylenolpyruvoylglucosamine reductase | H+ + NADPH + UDP-N-acetyl-3-O-(1-carboxyvinyl)-D-glucosamine -> NADP+ + UDP-N-acetylmuramate | cytosol | 1.3.1.98 | g.207245.CDS.501 | -
UAMAS: UDP-N-acetylmuramoyl-L-alanine synthetase | L-alanine + ATP + UDP-N-acetylmuramate -> ADP + H+ + phosphate + UDP-N-acetylmuramoyl-L-alanine | cytosol | 6.3.2.8 | g.207245.CDS.1372 | -
UAMAGS: UDP-N-acetylmuramoyl-L-alanyl-D-glutamate synthetase | ATP + D-Glutamate + UDP-N-acetylmuramoyl-L-alanine -> ADP + H+ + phosphate + UDP-N-acetylmuramoyl-L-alanyl-D-glutamate | cytosol | 6.3.2.9 | g.207245.CDS.1612 | -
UAAGDS: UDP-N-acetylmuramoyl-L-alanyl-D-glutamyl-meso-2,6-diaminopimelate synthetase | meso-2,6-Diaminoheptanedioate + ATP + UDP-N-acetylmuramoyl-L-alanyl-D-glutamate -> ADP + H+ + phosphate + UDP-N-acetylmuramoyl-L-alanyl-D-gamma-glutamyl-meso-2,6-diaminopimelate | cytosol | 6.3.2.13 | g.207245.CDS.1807 | -
UGMDDS: UDP-N-acetylmuramoyl-L-alanyl-D-glutamyl-meso-2,6-diaminopimeloyl-D-alanyl-D-alanine synthetase | D-Alanyl-D-alanine + ATP + UDP-N-acetylmuramoyl-L-alanyl-D-gamma-glutamyl-meso-2,6-diaminopimelate -> ADP + H+ + phosphate + UDP-N-acetylmuramoyl-L-alanyl-D-glutamyl-meso-2,6-diaminopimeloyl-D-alanyl-D-alanine | cytosol | 6.3.2.10 | g.207245.CDS.1561 | -
PAPPT3: phospho-N-acetylmuramoyl-pentapeptide-transferase (meso-2,6-diaminopimelate) | Undecaprenyl phosphate + UDP-N-acetylmuramoyl-L-alanyl-D-glutamyl-meso-2,6-diaminopimeloyl-D-alanyl-D-alanine -> Undecaprenyl-diphospho-N-acetylmuramoyl-L-alanyl-D-glutamyl-meso-2,6-diaminopimeloyl-D-alanyl-D-alanine + UMP | cytosol | 2.7.8.13 | g.207245.CDS.1679 | -
UAGPT3: UDP-N-acetylglucosamine-N-acetylmuramyl-(pentapeptide)pyrophosphoryl-undecaprenol N-acetylglucosamine transferase | UDP-N-acetyl-alpha-D-glucosamine(2-) + Undecaprenyl-diphospho-N-acetylmuramoyl-L-alanyl-D-glutamyl-meso-2,6-diaminopimeloyl-D-alanyl-D-alanine -> H+ + Undecaprenyl-diphospho-N-acetylmuramoyl-(N-acetylglucosamine)-L-ala-D-glu-meso-2,6-diaminopimeloyl-D-ala-D-ala + UDP | cytosol | 2.4.1.227 | g.207245.CDS.1248 | -
GLNSP3: glutamine synthetase (uaagmda) | ATP + Ammonium + Undecaprenyl-diphospho-N-acetylmuramoyl-(N-acetylglucosamine)-L-ala-D-glu-meso-2,6-diaminopimeloyl-D-ala-D-ala -> ADP + H+ + phosphate + Undecaprenyl-diphospho-N-acetylmuramoyl-(N-acetylglucosamine)-L-alanyl-D-glutaminyl-meso-2,6-diaminopimeloyl-D-alanyl-D-alanine | cytosol | 6.3.1.2 | g.207245.CDS.1742 or g.207245.CDS.1267 | -
PEPGLY: Peptidoglycan subunit synthesis | Peptidoglycan polymer (n-1 subunits) + H+ + Undecaprenyl-diphospho-N-acetylmuramoyl-(N-acetylglucosamine)-L-ala-D-glu-meso-2,6-diaminopimeloyl-D-ala-D-ala -> Peptidoglycan polymer (n subunits) + CO2 + Undecaprenyl diphosphate | cytosol | - | g.207245.CDS.2338 or g.207245.CDS.294 | -
UDCPDP: undecaprenyl-diphosphatase | H2O + Undecaprenyl diphosphate -> H+ + phosphate + Undecaprenyl phosphate | cytosol | - | g.207245.CDS.2226 | -
ACGAMT: UDP-N-acetylglucosamine:undecaprenylphosphate N-acetylglucosamine -1-phosphate transferase | UDP-N-acetyl-alpha-D-glucosamine(2-) + Undecaprenyl phosphate -> UMP + Undecaprenyl diphospho N-acetyl-glucosamine | cytosol | - | g.207245.CDS.1716 | -
PAPPT2: phospho-N-acetylmuramoyl-pentapeptide-transferase (gamma-glutamate) | UDP-N-acetylmuramoyl-L-alanyl-gamma-D-glutamyl-L-lysyl-D-alanyl-D-alanine + Undecaprenyl phosphate -> Undecaprenyl-diphospho-N-acetylmuramoyl-L-alanyl-gamma-D-glutamyl-L-lysyl-D-alanyl-D-alanine + UMP | cytosol | 2.7.8.13 | g.207245.CDS.1679 | -
UAGPT2: UDP-N-acetylglucosamine-N-acetylmuramyl-(pentapeptide)pyrophosphoryl-undecaprenol N-acetylglucosamine transferase | Undecaprenyl-diphospho-N-acetylmuramoyl-L-alanyl-gamma-D-glutamyl-L-lysyl-D-alanyl-D-alanine + UDP-N-acetyl-alpha-D-glucosamine(2-) -> H+ + Undecaprenyl-diphospho-N-acetylmuramoyl-(N-acetylglucosamine)-L-alanyl-gamma-D-glutamyl-L-lysyl-D-alanyl-D-alanine + UDP | cytosol | 2.4.1.227 | g.207245.CDS.1248 | -
GLNSP2: glutamine synthetase (uaaGgla) | ATP + Ammonium + Undecaprenyl-diphospho-N-acetylmuramoyl-(N-acetylglucosamine)-L-alanyl-gamma-D-glutamyl-L-lysyl-D-alanyl-D-alanine -> ADP + H+ + phosphate + Undecaprenyl-diphospho-N-acetylmuramoyl-(N-acetylglucosamine)-L-alanyl-D-isoglutaminyl-L-lysyl-D-alanyl-D-alanine | cytosol | 6.3.1.2, 6.3.5.- | g.207245.CDS.1742 or g.207245.CDS.1267 | -
UDCPDPS: Undecaprenyl diphosphate synthase | Farnesyl diphosphate + 8 Isopentenyl diphosphate -> 8 Diphosphate + Undecaprenyl diphosphate | cytosol | 2.5.1, 2.5.1.31, 2.5.1. | unknown gene | -

Genes: g.207245.CDS.1716, g.207245.CDS.1679, g.207245.CDS.179, g.207245.CDS.274, g.207245.CDS.2733, g.207245.CDS.2411, g.207245.CDS.1818, g.207245.CDS.1917, g.207245.CDS.2404, g.207245.CDS.1742, g.207245.CDS.1267, g.207245.CDS.2338, g.207245.CDS.294, g.207245.CDS.680, g.207245.CDS.2340, g.207245.CDS.1807, g.207245.CDS.1248, g.207245.CDS.1612, g.207245.CDS.1372, g.207245.CDS.501, g.207245.CDS.2226, g.207245.CDS.1561